One subsystem of The Consensus Genome-Scale Metabolic Model of Yeast (hongzhonglu/digital_cell_course), a genome-scale metabolic model of Saccharomyces cerevisiae S288C: 10 reactions and 10 genes.

1. mannose-1-phosphate guanylyltransferase, EC 2.7.7.13
   D-mannose 1-phosphate + GTP + H+ -> diphosphate + GDP-alpha-D-mannose  (cytoplasm)
   Genes: PSA1
   KEGG R00885; MetaNetX MNXR101375

2. phosphomannomutase, EC 5.4.2.8
   D-mannose 1-phosphate <-> D-mannose 6-phosphate  (cytoplasm)
   Genes: SEC53
   KEGG R01818; MetaNetX MNXR101729

3. mannose-6-phosphate isomerase, EC 5.3.1.8
   D-mannose 6-phosphate <-> D-fructose 6-phosphate  (cytoplasm)
   Genes: PMI40
   KEGG R00772; MetaNetX MNXR106679
   Note: alternative MetaNetX ID MNXR124423 (PR #220)

4. 6-phosphofructo-2-kinase, EC 2.7.1.105
   ATP + D-fructose 6-phosphate -> ADP + beta-D-fructose 2,6-bisphosphate + H+  (cytoplasm)
   Genes: PFK26 or PFK27
   MetaNetX MNXR124534

5. fructose-2,6-bisphosphate 2-phosphatase, EC 3.1.3.46
   beta-D-fructose 2,6-bisphosphate + H2O -> D-fructose 6-phosphate + phosphate  (cytoplasm)
   Genes: YLR345W or FBP26
   KEGG R00763; MetaNetX MNXR106671

6. fructose-1-phosphate kinase
   ATP + D-fructose 1-phosphate -> ADP + D-fructose 1,6-bisphosphate + H+  (cytoplasm)

7. 2-O-(6-phospho-alpha-D-mannosyl)-D-glycerate 6-phosphomannohydrolase, EC 3.2.1.24
   H2O + 2-O-(6-phospho-alpha-D-mannosyl)-D-glycerate -> D-mannose 6-phosphate + D-Glycerate  (vacuole)
   Genes: AMS1
   KEGG R09645; MetaNetX MNXR101397
   Note: added after new annotation (PR #142) | KEGG ID curated (PR #220)

8. Alpha-mannosidase (EC 3.2.1.24) (Alpha-D-mannoside mannohydrolase)
   H2O + alpha-D-mannoside -> alpha-D-mannopyranose + non glycosylated sugar acceptor  (vacuole)
   Genes: AMS1
   Note: added after new annotation (PR #142)

9. ATP:D-fructose-6-phosphate 2-phosphotransferase, EC 2.7.1.105, 3.1.3.46
   ATP + beta-D-Fructose 6-phosphate -> ADP + beta-D-fructose 2,6-bisphosphate + H+  (cytoplasm)
   Genes: YLR345W
   KEGG R02732; MetaNetX MNXR102508
   Note: added after new annotation (PR #142)

10. D-glyceraldehyde kinase, EC 2.7.1.28
   ATP + D-glyceraldehyde -> ADP + glyceraldehyde 3-phosphate + H+  (cytoplasm)
   Genes: DAK1 or DAK2
   Rhea 13941; KEGG R01059; MetaNetX MNXR146589
   Note: New rxns from databases curation (PR #304)

Genes: PFK26, PFK27, YLR345W, FBP26, PSA1, PMI40, SEC53, AMS1, DAK1, DAK2

Subsystem: Fructose and mannose metabolism